A KEGG organism pathway
Organism: Helicobacter pylori Gambia94/24 (Prokaryotes > Bacteria > Campylobacterota > Helicobacter)
Derived from the reference map by orthology, which does not show that the pathway is active here.

Genes
ddl (HPGAM_03815): D-alanyl-alanine synthetase A [K01921; EC 6.3.2.4]
HPGAM_04860: alanine racemase [K01775; EC 5.1.1.1]
HPGAM_03825: UDP-murnac-pentapeptide presynthetase [K01929; EC 6.3.2.10]
mraY (HPGAM_02520): phospho-N-acetylmuramoyl-pentapeptide-transferase [K01000; EC 2.7.8.13]
murG (HPGAM_05960): undecaprenyldiphospho-muramoylpentapeptide beta-N-acetylglucosaminyltransferase [K02563; EC 2.4.1.227]

Name of this pathway: Vancomycin resistance - Helicobacter pylori Gambia94/24
KEGG pathway heg01502
Class: Human Diseases > Drug resistance: antimicrobial

Vancomycin (VCM) is a glycopeptide antibiotic agent that inhibits the synthesis of peptidolgycan in the production of bacterial cell walls. It is active in most Gram-positive bacteria and acts by binding to the D-Ala-D-Ala C-terminus of pentapeptide, thus blocking the addition of subunits to the peptidoglycan backbone. The resistance to VCM was first described among enterococci in the late 1980s in Europe. Subsequently, vancomycin-resistant enteococci (VRE) have been observed in many countries. The genes encoding resistance are carried on plasmids that can tranfer themselves from cell to cell and on tranponsons that can jump from plamids to the chromosome. Up to now, at least six resistance operon types are characterized, namely VanA, VanB, VanC, VanD, VanE and VanG. The VanA and VanB operons are detected on plasmids or in the chromosome, whereas the rest are found in the chromosome. In addition, Streptomyces, which is non-pathogenic, non-glycopeptide-producing actinomycete, also shows high-level resistance to VCM. In Streptomyces, novel genes (vanK and vanJ) are characterized with no counterparts found in the resistance clusters of pathogenic bacteria. The expression of vancomycin resistance pathway is induced by the VanS-VanR two component system, and D-Ala-D-Lac or D-Ala-D-Ser dipsipeptides are formed in place of D-Ala-D-Ala dipeptide. Thus, VCM cannot bind to pentadepsipeptide[D-Lac] or pentadepsipeptide[D-Ser]. The D-Ala-D-Lac variation shows high levels of resistance to VCM, especially in VanA type, wheras the D-Ala-D-Ser variation shows low levels of resistance. The modified pepidoglycan can interact with cross-linking enzymes (PBPs), thus cell wall is successfully formed.
